Terpenoid backbone biosynthesis in Collinsella aerofaciens
Subsystem of 74426.49 (emmamglass/ProbioticsAndWomensHealth), a genome-scale metabolic model of Collinsella aerofaciens. It holds 14 reactions and 11 genes.
The model file names no subsystems; reactions are grouped by the subsystem or pathway that their identifiers have in BiGG, VMH, KEGG or MetaCyc, so a group may be only a fragment of its pathway.
Identifiers like caer:CSV91_03425 are KEGG genes, often of other species, which seem to stand in for this genome's matching genes.

reaction | equation | compartment | EC | gene rule | PMID
rxn19646_c: 1-Deoxy-D-xylulose-5-phosphate isomeroreductase | 2-C-methyl-D-erythritol4-phosphate + NADP <=> 1-deoxy-D-xylulose5-phosphate + NADPH + H+ | cytosol | 1.1.1.267 | caer:CSV91_03425 | -
rxn27525_c: Cdp-Me Kinase | 4--cytidine5-diphospho-2-C-methyl-D-erythritol + ATP <=> 2-phospho-4--cytidine5-diphospho-2-C-methyl-D-erythritol + ADP + H+ | cytosol | 2.7.1.148 | caer:CSV91_05580 | -
rxn32619_c: (E)-4-hydroxy-3-methylbut-2-en-1-yl-diphosphate:oxidized ferredoxin | 2-C-methyl-D-erythritol2-4-cyclodiphosphate + 2 H+ + 2 Reducedferredoxin <=> H2O + 1-Hydroxy-2-methyl-2-butenyl 4-diphosphate + 2 Oxidizedferredoxin | cytosol | 1.17.7.1 | azz:DEW08_08080 or caer:CSV91_03415 | -
rxn26481_c: (E)-4-hydroxy-3-methylbut-2-en-1-yl diphosphate reductase | 1-Hydroxy-2-methyl-2-butenyl 4-diphosphate + NADH + H+ => DMAPP + H2O + NAD | cytosol | 1.17.1.2 | piv:NCTC13079_00754 or caer:CSV91_03025 or mtho:MOTHE_c13140 | -
rxn19936_c: Isopentenylpyrophosphate Isomerase | Isopentenyldiphosphate <=> DMAPP | cytosol | 5.3.3.2 | caer:CSV91_07080 | -
rxn38135_c: (2E,6E)-farnesyl diphosphate synthetase | Isopentenyldiphosphate + DMAPP => PPi + H+ + Geranyldiphosphate | cytosol | 2.5.1.1 | caer:CSV91_06830 | -
rxn38104_c: (2E,6E)-farnesyl diphosphate synthase | Geranyldiphosphate + Isopentenyldiphosphate => Farnesyldiphosphate + PPi + H+ | cytosol | 2.5.1.10 | caer:CSV91_06830 | -
rxn38099_c: Trans,Trans-Farnesyl-Diphosphate:Isopentenyl-Diphosphate Farnesyltranstransferase | Isopentenyldiphosphate + Farnesyldiphosphate => Geranylgeranyl diphosphate + PPi + H+ | cytosol | 2.5.1.29 | caer:CSV91_06830 | -
rxn19956_c: (E)-4-hydroxy-3-methylbut-2-en-1-yl diphosphate reductase | NADPH + H+ + 1-Hydroxy-2-methyl-2-butenyl 4-diphosphate => Isopentenyldiphosphate + H2O + NADP | cytosol | 1.17.1.2 | piv:NCTC13079_00754 or caer:CSV91_03025 or mtho:MOTHE_c13140 | -
rxn32376_c: Di-Trans,Poly-Cis-Decaprenyl-Diphosphate:Isopentenyl-Diphosphate | trans,trans,cis-Geranylgeranyl diphosphate + 7 Isopentenyldiphosphate => 7 PPi + 7 H+ + Bactoprenyl diphosphate | cytosol | 2.5.1.31 | caer:CSV91_03435 | -
rxn20839_c: Isopentenyl Phosphate Kinase | ATP + H+ + Isopentenyl phosphate <=> ADP + Isopentenyldiphosphate | cytosol | 2.7.4.-, 2.7.4.26 | - | -
rxn28646_c: 2-C-methyl-D-erythritol 2,4-cyclodiphosphate synthase | CMP + 2-C-methyl-D-erythritol2-4-cyclodiphosphate => 2-phospho-4--cytidine5-diphospho-2-C-methyl-D-erythritol | cytosol | 4.6.1.12 | caer:CSV91_05510 | -
rxn01501_c: (R)-Mevalonate:NADP+ oxidoreductase (CoA acylating) | Mevalonic acid + 2 NADP + CoA <=> 2 NADPH + 2 H+ + HMG-CoA | cytosol | 1.1.1.34 | - | -
rxn01607_c: ATP:(R)-mevalonate 5-phosphotransferase | ATP + Mevalonic acid <=> 5-phosphomevalonate + ADP + H+ | cytosol | 2.7.1.36 | - | -

Genes: caer:CSV91_03425, piv:NCTC13079_00754, caer:CSV91_03025, mtho:MOTHE_c13140, caer:CSV91_03435, caer:CSV91_07080, caer:CSV91_05580, azz:DEW08_08080, caer:CSV91_03415, caer:CSV91_06830, caer:CSV91_05510